S80_minglc_871_04-11-2021 (andreas-wagner-uzh/community-assembly-2022): Caffeine metabolism
Organism: an organism or community that the file does not name
4 reactions.
The model file names no subsystems; reactions are grouped by the subsystem or pathway that their identifiers have in BiGG, VMH, KEGG or MetaCyc, so a group may be only a fragment of its pathway.

reaction | equation | compartment | EC | gene rule | PMID
S-adenosyl-L-methionine:xanthosine N7-methyltransferase | S-Adenosyl-L-methionine + H+ + xtsn -> S-Adenosyl-homocysteine + 7-Methylxanthosine | cytosol | - | - | -
rxn07762 | NADPH + O2 + H+ + Caffeine -> H2O + NADP + Formaldehyde + Theophylline | cytosol | - | - | -
rxn07754 | NADPH + O2 + H+ + Theobromine -> H2O + NADP + Formaldehyde + 3-Methylxanthine | cytosol | - | - | -
rxn07750 | NADPH + O2 + H+ + Paraxanthine -> H2O + NADP + Formaldehyde + 1-Methylxanthine | cytosol | - | - | -